One subsystem of acAMD-5 (celawson87/reverseEcology), a genome-scale metabolic model of an organism or community that the file does not name: 6 reactions and 6 genes.
The model file names no subsystems; reactions are grouped by the subsystem or pathway that their identifiers have in BiGG, VMH, KEGG or MetaCyc, so a group may be only a fragment of its pathway.

1. O-Phospho-4-hydroxy-L-threonine phospho-lyase (adding water), EC 4.2.3.1
   H2O + 4-(Phosphonooxy)-threonine -> Phosphate + H+ + 4-Hydroxy-L-threonine  (cytosol)
   Genes: acAMD-5_CDS_1211

2. Pyridoxamine-5'-phosphate:oxygen oxidoreductase (deaminating), EC 1.4.3.5
   H2O + O2 + Pyridoxamine phosphate -> NH3 + Pyridoxal phosphate + H2O2  (cytosol)
   Genes: acAMD-5_CDS_573

3. rxn05144
   L-Glutamine + Glyceraldehyde3-phosphate + D-Ribulose5-phosphate -> 3 H2O + Phosphate + Pyridoxal phosphate + L-Glutamate + 2 H+  (cytosol)
   Genes: acAMD-5_CDS_1040 or acAMD-5_CDS_1041

4. O-Phospho-4-hydroxy-L-threonine:2-oxoglutarate aminotransferase, EC 2.6.1.52
   2-Oxoglutarate + 4-(Phosphonooxy)-threonine <-> L-Glutamate + 2-Oxo-3-hydroxy-4-phosphobutanoate  (cytosol)
   Genes: acAMD-5_CDS_572

5. D-erythrose 4-phosphate:NAD+ oxidoreductase, EC 1.2.1.72
   H2O + NAD + D-Erythrose4-phosphate -> NADH + 2 H+ + 4-Phosphoerythronate  (cytosol)
   Genes: acAMD-5_CDS_1077

6. Pyridoxine 5-phosphate:oxygen oxidoreductase (deaminating), EC 1.4.3.5
   O2 + Pyridoxine phosphate -> Pyridoxal phosphate + H2O2  (cytosol)
   Genes: acAMD-5_CDS_573

Subsystem: Vitamin B6 metabolism